One subsystem of Lactobacillus rhamnosus strain IBL027 (Tjmoutinho/Lactobacillus), a genome-scale metabolic model of Lacticaseibacillus rhamnosus: 12 reactions and 12 genes.
The model file names no subsystems; reactions are grouped by the subsystem or pathway that their identifiers have in BiGG, VMH, KEGG or MetaCyc, so a group may be only a fragment of its pathway.

1. ATP:alpha-D-glucose-1-phosphate adenylyltransferase, EC 2.7.7.27
   ATP + Glucose-1-phosphate ⇌ PPi + ADPglucose  (cytosol)
   Genes: 47715_._311_._peg_._39 and 47715_._311_._peg_._40

2. alpha,alpha-Trehalose:orthophosphate beta-D-glucosyltransferase, EC 2.4.1.64
   Phosphate + TRHL ⇌ D-Glucose + beta-D-Glucose 1-phosphate  (cytosol)
   Genes: 47715_._311_._peg_._2788

3. Maltose:phosphate 1-beta-D-glucosyltransferase, EC 2.4.1.8
   Phosphate + Maltose ⇌ D-Glucose + beta-D-Glucose 1-phosphate  (cytosol)
   Genes: 47715_._311_._peg_._2788

4. alpha,alpha-Trehalose-6-phosphate phosphoglucohydrolase, EC 3.2.1.122, 3.2.1.93
   H2O + Trehalose 6-phosphate ⇌ D-Glucose + D-glucose-6-phosphate  (cytosol)
   Genes: 47715_._311_._peg_._2735

5. Maltodextrin glucosidase (maltotriose), EC 2.4.1.8, 3.2.1.20
   H2O + Amylotriose ⇌ D-Glucose + Maltose  (cytosol)
   Genes: 47715_._311_._peg_._158 or 47715_._311_._peg_._260

6. alpha,alpha-Trehalose glucohydrolase, EC 3.2.1.28
   H2O + TRHL ⇌ 2 D-Glucose  (cytosol)
   Genes: 47715_._311_._peg_._2305

7. maltose glucohydrolase, EC 3.2.1.20
   H2O + Maltose → 2 D-Glucose  (cytosol)
   Genes: 47715_._311_._peg_._158 or 47715_._311_._peg_._260

8. beta-D-Glucose 1-phosphate 1,6-phosphomutase, EC 5.4.2.6
   beta-D-Glucose 1-phosphate ⇌ beta-D-Glucose 6-phosphate  (cytosol)
   Genes: 47715_._311_._peg_._2787 or 47715_._311_._peg_._2787

9. cellobiose glucohydrolase, EC 3.2.1.21
   H2O + CELB → 2 beta-D-Glucose  (cytosol)
   Genes: 47715_._311_._peg_._340

10. 3-phospho-D-glyceroyl-phosphate:alpha-D-glucose-1-phosphate 6-phosphotransferase, EC 2.7.1.106
   H+ + Glucose-1-phosphate + 1,3-Bisphospho-D-glycerate ⇌ 3-Phosphoglycerate + alpha-D-glucose-1,6-biphosphate  (cytosol)
   Genes: 47715_._311_._peg_._840

11. Maltose-6'-phosphate 6-phosphoglucohydrolase, EC 3.2.1.122
   H2O + maltose-6-phosphate → D-Glucose + D-glucose-6-phosphate  (cytosol)
   Genes: 47715_._311_._peg_._2240 or 47715_._311_._peg_._245

12. cellobiose glucohydrolase, EC 3.2.1.21, 3.2.1.74
   H2O + CELB → 2 D-Glucose  (cytosol)
   Genes: 47715_._311_._peg_._340

Genes: 47715_._311_._peg_._158, 47715_._311_._peg_._260, 47715_._311_._peg_._39, 47715_._311_._peg_._40, 47715_._311_._peg_._2788, 47715_._311_._peg_._340, 47715_._311_._peg_._840, 47715_._311_._peg_._2787, 47715_._311_._peg_._2735, 47715_._311_._peg_._2240, 47715_._311_._peg_._245, 47715_._311_._peg_._2305

Subsystem: Starch and sucrose metabolism